One subsystem of AGORA2 Pseudomonas aeruginosa LCT PA102, a genome-scale metabolic model of Pseudomonas aeruginosa LCT PA102, version 2.01: 195 reactions and 83 genes (part 1 of 2).
Reactions are grouped by the subsystem they have in other AGORA2 strains.

1. 1,3-propanediol dehydrogenase, reversible, EC 1.1.1.202
   3-Hydroxypropanal + H+ + NADH ⇌ Propane-1,3-diol + NAD+  (cytoplasm)
   Genes: WP_003158800.1 or WP_003158800.1
   MetaNetX MNXR7174

2. CDPcholine:1-alkenyl-2-acylglycerol cholinephosphotransferase
   1-Alkenyl-2-acylglycerol + CDPcholine ⇌ Choline plasmalogen + CMP + H+  (cytoplasm)
   Genes: WP_003086787.1

3. Acetyl-CoA:1-alkyl-sn-glycero-3-phosphate 2-O-acetyltransferase
   1-alkyl-sn-glycerol 3-phosphate(1-) + Acetyl-CoA + H+ ⇌ 2-Acetyl-1-alkyl-sn-glycero-3-phosphate + CoA  (cytoplasm)
   Genes: W7O_RS0107730 or WP_003117118.1

4. 14-methyl-hexa-decanoyl-ACP[acyl-carrier-protein] transferase, EC 2.3.1.180
   14-methyl-hexa-decanoyl-ACP + CoA ⇌ acyl carrier protein + fa12coa,Anteiso-C17:0 CoA Anteisoheptadecanoyl-CoA  (cytoplasm)
   Genes: W7O_RS0117730 or W7O_RS0126790
   MetaNetX MNXR53361

5. 2-methylbutanoyl-CoA[acyl-carrier-protein] transferase, EC 2.3.1.180
   2-methylbutanoyl-CoA(4-) + acyl carrier protein ⇌ 2-methylbutanoyl-ACP,2-methylbutyryl-ACP + CoA  (cytoplasm)
   Genes: W7O_RS0126790 or W7O_RS0117730
   MetaNetX MNXR53357

6. 12-methyl-tetra-decanoyl-ACP[acyl-carrier-protein] transferase, EC 2.3.1.180
   12-methyl-tetra-decanoyl-ACP + CoA ⇌ acyl carrier protein + fa4coa,Anteiso-C15:0 CoA Anteisopentadecanoyl-CoA  (cytoplasm)
   Genes: W7O_RS0117730 or W7O_RS0126790
   MetaNetX MNXR53360

7. 2-methylpropionyl-CoA[acyl-carrier-protein] transferase, EC 2.3.1.180
   acyl carrier protein + isobutyryl-CoA(4-) ⇌ 2-methylpropionyl-ACP,isobutyryl-ACP + CoA  (cytoplasm)
   Genes: W7O_RS0117730 or W7O_RS0126790
   MetaNetX MNXR53359

8. 14-methyl-pentadecanoyl-ACP[acyl-carrier-protein] transferase, EC 2.3.1.180
   14-methyl-pentadecanoyl-ACP + CoA ⇌ acyl carrier protein + fa6coa,Iso-C16:0 CoA Isohexadecanoyl-CoA  (cytoplasm)
   Genes: W7O_RS0117730 or W7O_RS0126790
   MetaNetX MNXR53365

9. 15-methyl-hexa-decanoyl-ACP[acyl-carrier-protein] transferase, EC 2.3.1.180
   15-methyl-hexa-decanoyl-ACP + CoA ⇌ acyl carrier protein + fa11coa, Iso-C17:0 CoA Isoheptadecanoyl-CoA  (cytoplasm)
   Genes: W7O_RS0126790 or W7O_RS0117730
   MetaNetX MNXR53363

10. 13-methyl-tetra-decanoyl-ACP[acyl-carrier-protein] transferase, EC 2.3.1.180
   13-methyl-tetra-decanoyl-ACP + CoA ⇌ acyl carrier protein + fa3coa,Iso-C15:0 CoA Isopentadecanoyl-CoA  (cytoplasm)
   Genes: W7O_RS0126790 or W7O_RS0117730
   MetaNetX MNXR53362

11. 12-methyl-tridecanoyl-ACP[acyl-carrier-protein] transferase, EC 2.3.1.180
   12-methyl-tridecanoyl-ACP + CoA ⇌ acyl carrier protein + fa1coa,Iso-C14:0 CoA Isotetradecanoyl-CoA  (cytoplasm)
   Genes: W7O_RS0126790 or W7O_RS0117730
   MetaNetX MNXR53364

12. 3-methylbutanoyl-CoA[acyl-carrier-protein] transferase, EC 2.3.1.180
   acyl carrier protein + Isovaleryl-CoA ⇌ 3-methylbutanoyl-ACP,isovaleryl-ACP + CoA  (cytoplasm)
   Genes: W7O_RS0126790 or W7O_RS0117730
   MetaNetX MNXR53358

13. hexadecanoyl-ACP[acyl-carrier-protein] transferase, EC 2.3.1.180
   CoA + Palmitoyl-ACP (n-C16:0ACP) ⇌ acyl carrier protein + Palmitoyl-CoA (n-C16:0CoA)  (cytoplasm)
   Genes: W7O_RS0117730 or W7O_RS0126790
   MetaNetX MNXR78083

14. stearyl-ACP[acyl-carrier-protein] transferase, EC 2.3.1.180
   CoA + Octadecanoyl-ACP (n-C18:0ACP) ⇌ acyl carrier protein + Stearoyl-CoA (n-C18:0CoA)  (cytoplasm)
   Genes: W7O_RS0126790 or W7O_RS0117730
   MetaNetX MNXR53368

15. tetradecanoyl-ACP[acyl-carrier-protein] transferase, EC 2.3.1.180
   CoA + Myristoyl-ACP (n-C14:0ACP) ⇌ acyl carrier protein + Tetradecanoyl-CoA (n-C14:0CoA)  (cytoplasm)
   Genes: W7O_RS0126790 or W7O_RS0117730
   MetaNetX MNXR53366

16. myristoyl-1-acylglycerol-3-phosphate O-acyltransferase, EC 2.3.1.51
   1-tetradecanoyl-sn-glycerol 3-phosphate + Tetradecanoyl-CoA (n-C14:0CoA) → CoA + 1,2-ditetradecanoyl-sn-glycerol 3-phosphate  (cytoplasm)
   Genes: WP_003117607.1 or W7O_RS0118520 or W7O_RS0110100 or W7O_RS0116640 or W7O_RS0130070
   MetaNetX MNXR94333

17. CDP-diacylglycerol synthetase (n-C14:0), EC 2.7.7.41
   CTP + H+ + 1,2-ditetradecanoyl-sn-glycerol 3-phosphate → CDP-1,2-ditetradecanoylglycerol + Diphosphate  (cytoplasm)
   Genes: W7O_RS0130075 or W7O_RS0123345 or WP_003092388.1 or WP_003089962.1
   MetaNetX MNXR82152

18. Phosphatidylglycerol synthase (n-C14:0), EC 2.7.8.5
   CDP-1,2-ditetradecanoylglycerol + Glycerol 3-phosphate → CMP + H+ + Phosphatidylglycerophosphate (ditetradecanoyl, n-C14:0)  (cytoplasm)
   Genes: W7O_RS0130050 or W7O_RS0129195 or WP_003090349.1
   MetaNetX MNXR69693

19. phosphatidylglycerol phosphate phosphatase (n-C14:0), EC 3.1.3.27
   H2O + Phosphatidylglycerophosphate (ditetradecanoyl, n-C14:0) → Phosphatidylglycerol (ditetradecanoyl, n-C14:0) + phosphate  (cytoplasm)
   Genes: W7O_RS0120980 or WP_003093304.1
   MetaNetX MNXR94243

20. myristoyl-cardiolipin synthase, EC 2.7.8.-
   2 Phosphatidylglycerol (ditetradecanoyl, n-C14:0) ⇌ cardiolipin (tetratetradecanoyl, n-C14:0) + Glycerol  (cytoplasm)
   Genes: W7O_RS0109125 or W7O_RS0110040 or W7O_RS0115265 or W7O_RS0115685 or W7O_RS0101070
   MetaNetX MNXR94338

21. palmitoyl-cardiolipin synthase, EC 2.7.8.-
   2 Phosphatidylglycerol (dihexadecanoyl, n-C16:0) ⇌ cardiolipin (tetrahexadecanoyl, n-C16:0) + Glycerol  (cytoplasm)
   Genes: W7O_RS0109125 or W7O_RS0110040 or W7O_RS0115685 or W7O_RS0115265 or W7O_RS0101070
   MetaNetX MNXR80553

22. stearoyl-cardiolipin synthase, EC 2.7.8.-
   2 Phosphatidylglycerol (dioctadecanoyl, n-C18:0) ⇌ cardiolipin (tetraoctadecanoyl, n-C18:0) + Glycerol  (cytoplasm)
   Genes: W7O_RS0109125 or W7O_RS0110040 or W7O_RS0101070 or W7O_RS0115265 or W7O_RS0115685
   MetaNetX MNXR80555

23. anteisopentadecanoyl-cardiolipin synthase, EC 2.7.8.-
   2 Phosphatidylglycerol (12-methyl-tetradecanoyl, anteiso-C15) ⇌ cardiolipin (12-methyl-tetradecanoyl, anteiso-C15) + Glycerol  (cytoplasm)
   Genes: W7O_RS0109125 or W7O_RS0101070 or W7O_RS0115265 or W7O_RS0115685 or W7O_RS0110040
   MetaNetX MNXR80560

24. anteisoheptadecanoyl-cardiolipin synthase, EC 2.7.8.-
   2 Phosphatidylglycerol (14-methyl-hexadecanoyl, anteiso-C17) ⇌ cardiolipin (14-methyl-hexadecanoyl, anteiso-C17) + Glycerol  (cytoplasm)
   Genes: W7O_RS0109125 or W7O_RS0101070 or W7O_RS0115685 or W7O_RS0115265 or W7O_RS0110040
   MetaNetX MNXR80557

25. isotetradecanoyl-cardiolipin synthase, EC 2.7.8.-
   2 Phosphatidylglycerol (12-methyltridecanoyl, iso-C14) ⇌ cardiolipin (12-methyl-tridecanoyl, iso-C14) + Glycerol  (cytoplasm)
   Genes: W7O_RS0110040 or W7O_RS0101070 or W7O_RS0115685 or W7O_RS0115265 or W7O_RS0109125
   MetaNetX MNXR80558

26. isopentadecanoyl-cardiolipin synthase, EC 2.7.8.-
   2 Phosphatidylglycerol (13-methyltetradecanoyl, iso-C15) ⇌ cardiolipin (13-methyl-tetradecanoyl, iso-C15) + Glycerol  (cytoplasm)
   Genes: W7O_RS0101070 or W7O_RS0115265 or W7O_RS0115685 or W7O_RS0110040 or W7O_RS0109125
   MetaNetX MNXR80559

27. isohexadecanoyl-cardiolipin synthase, EC 2.7.8.-
   2 Phosphatidylglycerol (14-methylpentadecanoyl, iso-C16) ⇌ cardiolipin (14-methyl-pentadecanoyl, iso-C16) + Glycerol  (cytoplasm)
   Genes: W7O_RS0109125 or W7O_RS0110040 or W7O_RS0115265 or W7O_RS0115685 or W7O_RS0101070
   MetaNetX MNXR80561

28. isoheptadecanoyl-cardiolipin synthase, EC 2.7.8.-
   2 Phosphatidylglycerol (15-methyl-hexadecanoyl, iso-C17) ⇌ cardiolipin (15-methyl-hexadecanoyl, iso-C17) + Glycerol  (cytoplasm)
   Genes: W7O_RS0109125 or W7O_RS0115685 or W7O_RS0115265 or W7O_RS0101070 or W7O_RS0110040
   MetaNetX MNXR80556

29. Glycerol Kinase, EC 2.7.1.30
   ATP + Glycerol → ADP + Glycerol 3-phosphate + H+  (cytoplasm)
   Genes: W7O_RS0123705 or WP_003092168.1 or WP_003122935.1 or WP_003092161.1 or W7O_RS0123690
   Rhea 21647; KEGG R00847; MetaNetX MNXR100348

30. glycerol-3-phosphate acyltransferase (C12:0), EC 2.3.1.15
   Dodecanoyl-ACP (n-C12:0ACP) + Glycerol 3-phosphate → 1-acyl-sn-glycerol 3-phosphate(2-) + acyl carrier protein  (cytoplasm)
   Genes: WP_016852408.1 or W7O_RS0122935 or (W7O_RS0126785 and W7O_RS0119665)
   MetaNetX MNXR55513

31. 1-tetradecanoyl-sn-glycerol 3-phosphate O-acyltransferase (n-C12:0), EC 2.3.1.51
   1-acyl-sn-glycerol 3-phosphate(2-) + Dodecanoyl-ACP (n-C12:0ACP) → acyl carrier protein + 1,2-didodecanoyl-sn-glycerol 3-phosphate  (cytoplasm)
   Genes: W7O_RS0130070 or W7O_RS0110100 or W7O_RS0116640 or WP_003117607.1 or W7O_RS0118520
   MetaNetX MNXR68311

32. CDP-diacylglycerol synthetase (n-C12:0), EC 2.7.7.41
   CTP + H+ + 1,2-didodecanoyl-sn-glycerol 3-phosphate → CDP-1,2-didodecanoylglycerol + Diphosphate  (cytoplasm)
   Genes: W7O_RS0130075 or W7O_RS0123345 or WP_003089962.1 or WP_003092388.1
   MetaNetX MNXR68647

33. Phosphatidylglycerol synthase (n-C12:0), EC 2.7.8.5
   CDP-1,2-didodecanoylglycerol + Glycerol 3-phosphate → CMP + H+ + Phosphatidylglycerophosphate (didodecanoyl, n-C12:0)  (cytoplasm)
   Genes: W7O_RS0130050 or W7O_RS0129195 or WP_003090349.1
   MetaNetX MNXR69692

34. phosphatidylglycerol phosphate phosphatase (n-C14:0), EC 3.1.3.27
   H2O + Phosphatidylglycerophosphate (didodecanoyl, n-C12:0) → Phosphatidylglycerol (didodecanoyl, n-C12:0) + phosphate  (cytoplasm)
   Genes: W7O_RS0120980 or WP_003093304.1
   MetaNetX MNXR69680

35. Phosphatidylserine syntase (n-C12:0), EC 2.7.8.8
   CDP-1,2-didodecanoylglycerol + L-serine → CMP + H+ + phosphatidylserine (didodecanoyl, n-C12:0)  (cytoplasm)
   Genes: W7O_RS0112030
   MetaNetX MNXR69812

36. Phosphatidylserine decarboxylase (n-C12:0), EC 4.1.1.65
   H+ + phosphatidylserine (didodecanoyl, n-C12:0) → CO2 + phosphatidylethanolamine (didodecanoyl, n-C12:0)  (cytoplasm)
   Genes: W7O_RS0113400
   MetaNetX MNXR84034

37. Lysophospholipase L1 (2-acylglycerophosphotidate, n-C12:0), EC 3.1.1.5
   1-acyl-sn-glycerol 3-phosphate(2-) + H2O → laurate + Glycerol 3-phosphate + H+  (cytoplasm)
   Genes: W7O_RS0125065 or WP_016852514.1 or W7O_RS0118255
   MetaNetX MNXR3269

38. glycerol-3-phosphate acyltransferase (C14:0), EC 2.3.1.15
   Glycerol 3-phosphate + Myristoyl-ACP (n-C14:0ACP) → 1-tetradecanoyl-sn-glycerol 3-phosphate + acyl carrier protein  (cytoplasm)
   Genes: W7O_RS0122935 or WP_016852408.1 or (W7O_RS0126785 and W7O_RS0119665)
   MetaNetX MNXR69065

39. 1-tetradecanoyl-sn-glycerol 3-phosphate O-acyltransferase (n-C14:0), EC 2.3.1.51
   1-tetradecanoyl-sn-glycerol 3-phosphate + Myristoyl-ACP (n-C14:0ACP) → acyl carrier protein + 1,2-ditetradecanoyl-sn-glycerol 3-phosphate  (cytoplasm)
   Genes: WP_003117607.1 or W7O_RS0118520 or W7O_RS0110100 or W7O_RS0116640 or W7O_RS0130070
   MetaNetX MNXR81582

40. Lysophospholipase L1 (2-acylglycerophosphotidate, n-C14:0), EC 3.1.1.5
   1-tetradecanoyl-sn-glycerol 3-phosphate + H2O → Glycerol 3-phosphate + H+ + tetradecanoate (n-C14:0)  (cytoplasm)
   Genes: WP_016852514.1 or W7O_RS0118255 or W7O_RS0125065
   MetaNetX MNXR3270

41. glycerol-3-phosphate acyltransferase (C14:1), EC 2.3.1.15
   Glycerol 3-phosphate + cis-tetradec-7-enoyl-[acyl-carrier protein] (n-C14:1) → 1-tetradec-7-enoyl-sn-glycerol 3-phosphate + acyl carrier protein  (cytoplasm)
   Genes: W7O_RS0122935 or WP_016852408.1 or (W7O_RS0126785 and W7O_RS0119665)
   MetaNetX MNXR69066

42. 1-tetradec-7-enoyl-sn-glycerol 3-phosphate O-acyltransferase (n-C14:1), EC 2.3.1.51
   1-tetradec-7-enoyl-sn-glycerol 3-phosphate + cis-tetradec-7-enoyl-[acyl-carrier protein] (n-C14:1) → acyl carrier protein + 1,2-ditetradec-7-enoyl-sn-glycerol 3-phosphate  (cytoplasm)
   Genes: W7O_RS0130070 or WP_003117607.1 or W7O_RS0118520 or W7O_RS0110100 or W7O_RS0116640
   MetaNetX MNXR68313

43. CDP-diacylglycerol synthetase (n-C14:1), EC 2.7.7.41
   CTP + H+ + 1,2-ditetradec-7-enoyl-sn-glycerol 3-phosphate → CDP-1,2-ditetradec-7-enoylglycerol + Diphosphate  (cytoplasm)
   Genes: WP_003089962.1 or WP_003092388.1 or W7O_RS0130075 or W7O_RS0123345
   MetaNetX MNXR68649

44. Phosphatidylglycerol synthase (n-C14:1), EC 2.7.8.5
   CDP-1,2-ditetradec-7-enoylglycerol + Glycerol 3-phosphate → CMP + H+ + Phosphatidylglycerophosphate (ditetradec-7-enoyl, n-C14:1)  (cytoplasm)
   Genes: WP_003090349.1 or W7O_RS0129195 or W7O_RS0130050
   MetaNetX MNXR69694

45. phosphatidylglycerol phosphate phosphatase (n-C14:1), EC 3.1.3.27
   H2O + Phosphatidylglycerophosphate (ditetradec-7-enoyl, n-C14:1) → Phosphatidylglycerol (ditetradec-7-enoyl, n-C14:1) + phosphate  (cytoplasm)
   Genes: WP_003093304.1 or W7O_RS0120980
   MetaNetX MNXR94244

46. Phosphatidylserine syntase (n-C14:1), EC 2.7.8.8
   CDP-1,2-ditetradec-7-enoylglycerol + L-serine → CMP + H+ + phosphatidylserine (ditetradec-7-enoyl, n-C14:1)  (cytoplasm)
   Genes: W7O_RS0112030
   MetaNetX MNXR69814

47. Phosphatidylserine decarboxylase (n-C14:1), EC 4.1.1.65
   H+ + phosphatidylserine (ditetradec-7-enoyl, n-C14:1) → CO2 + phosphatidylethanolamine (ditetradec-7-enoyl, n-C14:1)  (cytoplasm)
   Genes: W7O_RS0113400
   MetaNetX MNXR94266

48. Lysophospholipase L1 (2-acylglycerophosphotidate, n-C14:1), EC 3.1.1.5
   1-tetradec-7-enoyl-sn-glycerol 3-phosphate + H2O → Glycerol 3-phosphate + H+ + tetradecenoate (n-C14:1)  (cytoplasm)
   Genes: W7O_RS0125065 or WP_016852514.1 or W7O_RS0118255
   MetaNetX MNXR69333

49. glycerol-3-phosphate acyltransferase (C16:0), EC 2.3.1.15
   Glycerol 3-phosphate + Palmitoyl-ACP (n-C16:0ACP) → 1-hexadecanoyl-sn-glycerol 3-phosphate + acyl carrier protein  (cytoplasm)
   Genes: W7O_RS0122935 or WP_016852408.1 or (W7O_RS0119665 and W7O_RS0126785)
   MetaNetX MNXR69067

50. palmitoyl-1-acylglycerol-3-phosphate O-acyltransferase, EC 2.3.1.51
   1-hexadecanoyl-sn-glycerol 3-phosphate + Palmitoyl-CoA (n-C16:0CoA) → CoA + 1,2-dihexadecanoyl-sn-glycerol 3-phosphate  (cytoplasm)
   Genes: W7O_RS0116640 or W7O_RS0110100 or W7O_RS0118520 or WP_003117607.1 or W7O_RS0130070
   MetaNetX MNXR94332

51. CDP-diacylglycerol synthetase (n-C16:0), EC 2.7.7.41
   CTP + H+ + 1,2-dihexadecanoyl-sn-glycerol 3-phosphate → CDP-1,2-dihexadecanoylglycerol + Diphosphate  (cytoplasm)
   Genes: W7O_RS0130075 or W7O_RS0123345 or WP_003092388.1 or WP_003089962.1
   MetaNetX MNXR82153

52. Phosphatidylglycerol synthase (n-C16:0), EC 2.7.8.5
   CDP-1,2-dihexadecanoylglycerol + Glycerol 3-phosphate → CMP + H+ + Phosphatidylglycerophosphate (dihexadecanoyl, n-C16:0)  (cytoplasm)
   Genes: WP_003090349.1 or W7O_RS0129195 or W7O_RS0130050
   MetaNetX MNXR69695

53. phosphatidylglycerol phosphate phosphatase (n-C16:0), EC 3.1.3.27
   H2O + Phosphatidylglycerophosphate (dihexadecanoyl, n-C16:0) → Phosphatidylglycerol (dihexadecanoyl, n-C16:0) + phosphate  (cytoplasm)
   Genes: W7O_RS0120980 or WP_003093304.1
   MetaNetX MNXR69683

54. Phosphatidylserine syntase (n-C16:0), EC 2.7.8.8
   CDP-1,2-dihexadecanoylglycerol + L-serine → CMP + H+ + phosphatidylserine (dihexadecanoyl, n-C16:0)  (cytoplasm)
   Genes: W7O_RS0112030
   MetaNetX MNXR69815

55. Phosphatidylserine decarboxylase (n-C16:0), EC 4.1.1.65
   H+ + phosphatidylserine (dihexadecanoyl, n-C16:0) → CO2 + phosphatidylethanolamine (dihexadecanoyl, n-C16:0)  (cytoplasm)
   Genes: W7O_RS0113400
   MetaNetX MNXR69804

56. 1-hexadecanoyl-sn-glycerol 3-phosphate O-acyltransferase (n-C16:0), EC 2.3.1.51
   1-hexadecanoyl-sn-glycerol 3-phosphate + Palmitoyl-ACP (n-C16:0ACP) → acyl carrier protein + 1,2-dihexadecanoyl-sn-glycerol 3-phosphate  (cytoplasm)
   Genes: W7O_RS0130070 or W7O_RS0116640 or W7O_RS0110100 or W7O_RS0118520 or WP_003117607.1
   MetaNetX MNXR81583

57. Lysophospholipase L1 (2-acylglycerophosphotidate, n-C16:0), EC 3.1.1.5
   1-hexadecanoyl-sn-glycerol 3-phosphate + H2O → Glycerol 3-phosphate + H+ + Hexadecanoate (n-C16:0)  (cytoplasm)
   Genes: W7O_RS0118255 or WP_016852514.1 or W7O_RS0125065
   MetaNetX MNXR69334

58. glycerol-3-phosphate acyltransferase (C16:1), EC 2.3.1.15
   Glycerol 3-phosphate + cis-hexadec-9-enoyl-[acyl-carrier protein] (n-C16:1) → 1-hexadec-9-enoyl-sn-glycerol 3-phosphate + acyl carrier protein  (cytoplasm)
   Genes: WP_016852408.1 or W7O_RS0122935 or (W7O_RS0126785 and W7O_RS0119665)
   MetaNetX MNXR82925

59. 1-hexadec-7-enoyl-sn-glycerol 3-phosphate O-acyltransferase (n-C16:1), EC 2.3.1.51
   1-hexadec-9-enoyl-sn-glycerol 3-phosphate + cis-hexadec-9-enoyl-[acyl-carrier protein] (n-C16:1) → acyl carrier protein + 1,2-dihexadec-9-enoyl-sn-glycerol 3-phosphate  (cytoplasm)
   Genes: W7O_RS0130070 or W7O_RS0116640 or W7O_RS0110100 or W7O_RS0118520 or WP_003117607.1
   MetaNetX MNXR81585

60. CDP-diacylglycerol synthetase (n-C16:1), EC 2.7.7.41
   CTP + H+ + 1,2-dihexadec-9-enoyl-sn-glycerol 3-phosphate → CDP-1,2-dihexadec-9-enoylglycerol + Diphosphate  (cytoplasm)
   Genes: W7O_RS0130075 or W7O_RS0123345 or WP_003089962.1 or WP_003092388.1
   MetaNetX MNXR68652

61. Phosphatidylglycerol synthase (n-C16:1), EC 2.7.8.5
   CDP-1,2-dihexadec-9-enoylglycerol + Glycerol 3-phosphate → CMP + H+ + Phosphatidylglycerophosphate (dihexadec-9-enoyl, n-C16:1)  (cytoplasm)
   Genes: WP_003090349.1 or W7O_RS0129195 or W7O_RS0130050
   MetaNetX MNXR69697

62. phosphatidylglycerol phosphate phosphatase (n-C16:1), EC 3.1.3.27
   H2O + Phosphatidylglycerophosphate (dihexadec-9-enoyl, n-C16:1) → Phosphatidylglycerol (dihexadec-9-enoyl, n-C16:1) + phosphate  (cytoplasm)
   Genes: WP_003093304.1 or W7O_RS0120980
   MetaNetX MNXR69685

63. Phosphatidylserine syntase (n-C16:1), EC 2.7.8.8
   CDP-1,2-dihexadec-9-enoylglycerol + L-serine → CMP + H+ + phosphatidylserine (dihexadec-9-enoyl, n-C16:1)  (cytoplasm)
   Genes: W7O_RS0112030
   MetaNetX MNXR69816

64. Phosphatidylserine decarboxylase (n-C16:1), EC 4.1.1.65
   H+ + phosphatidylserine (dihexadec-9-enoyl, n-C16:1) → CO2 + phosphatidylethanolamine (dihexadec-9enoyl, n-C16:1)  (cytoplasm)
   Genes: W7O_RS0113400
   MetaNetX MNXR84036

65. Lysophospholipase L1 (2-acylglycerophosphotidate, n-C16:1), EC 3.1.1.5
   1-hexadec-9-enoyl-sn-glycerol 3-phosphate + H2O → Glycerol 3-phosphate + H+ + Hexadecenoate (n-C16:1)  (cytoplasm)
   Genes: W7O_RS0118255 or WP_016852514.1 or W7O_RS0125065
   MetaNetX MNXR80380

66. glycerol-3-phosphate acyltransferase (C18:0), EC 2.3.1.15
   Glycerol 3-phosphate + Octadecanoyl-ACP (n-C18:0ACP) → 1-octadecanoyl-sn-glycerol 3-phosphate + acyl carrier protein  (cytoplasm)
   Genes: W7O_RS0122935 or WP_016852408.1 or (W7O_RS0119665 and W7O_RS0126785)
   MetaNetX MNXR82926

67. stearoyl-1-acylglycerol-3-phosphate O-acyltransferase, EC 2.3.1.51
   1-octadecanoyl-sn-glycerol 3-phosphate + Stearoyl-CoA (n-C18:0CoA) → CoA + 1,2-dioctadecanoyl-sn-glycerol 3-phosphate  (cytoplasm)
   Genes: W7O_RS0130070 or WP_003117607.1 or W7O_RS0118520 or W7O_RS0110100 or W7O_RS0116640
   MetaNetX MNXR94334

68. CDP-diacylglycerol synthetase (n-C18:0), EC 2.7.7.41
   CTP + H+ + 1,2-dioctadecanoyl-sn-glycerol 3-phosphate → CDP-1,2-dioctadecanoylglycerol + Diphosphate  (cytoplasm)
   Genes: WP_003089962.1 or WP_003092388.1 or W7O_RS0123345 or W7O_RS0130075
   MetaNetX MNXR82154

69. Phosphatidylglycerol synthase (n-C18:0), EC 2.7.8.5
   CDP-1,2-dioctadecanoylglycerol + Glycerol 3-phosphate → CMP + H+ + Phosphatidylglycerophosphate (dioctadecanoyl, n-C18:0)  (cytoplasm)
   Genes: W7O_RS0130050 or W7O_RS0129195 or WP_003090349.1
   MetaNetX MNXR69698

70. phosphatidylglycerol phosphate phosphatase (n-C18:0), EC 3.1.3.27
   H2O + Phosphatidylglycerophosphate (dioctadecanoyl, n-C18:0) → Phosphatidylglycerol (dioctadecanoyl, n-C18:0) + phosphate  (cytoplasm)
   Genes: W7O_RS0120980 or WP_003093304.1
   MetaNetX MNXR69686

71. Phosphatidylserine syntase (n-C18:0), EC 2.7.8.8
   CDP-1,2-dioctadecanoylglycerol + L-serine → CMP + H+ + phosphatidylserine (dioctadecanoyl, n-C18:0)  (cytoplasm)
   Genes: W7O_RS0112030
   MetaNetX MNXR69817

72. Phosphatidylserine decarboxylase (n-C18:0), EC 4.1.1.65
   H+ + phosphatidylserine (dioctadecanoyl, n-C18:0) → CO2 + phosphatidylethanolamine (dioctadecanoyl, n-C18:0)  (cytoplasm)
   Genes: W7O_RS0113400
   MetaNetX MNXR69806

73. 1-octadecanoyl-sn-glycerol 3-phosphate O-acyltransferase (n-C18:0), EC 2.3.1.51
   1-octadecanoyl-sn-glycerol 3-phosphate + Octadecanoyl-ACP (n-C18:0ACP) → acyl carrier protein + 1,2-dioctadecanoyl-sn-glycerol 3-phosphate  (cytoplasm)
   Genes: W7O_RS0130070 or W7O_RS0118520 or WP_003117607.1 or W7O_RS0110100 or W7O_RS0116640
   MetaNetX MNXR81586

74. Lysophospholipase L1 (2-acylglycerophosphotidate, n-C18:0), EC 3.1.1.5
   1-octadecanoyl-sn-glycerol 3-phosphate + H2O → Glycerol 3-phosphate + H+ + octadecanoate (n-C18:0)  (cytoplasm)
   Genes: W7O_RS0118255 or WP_016852514.1 or W7O_RS0125065
   MetaNetX MNXR69336

75. glycerol-3-phosphate acyltransferase (C18:1), EC 2.3.1.15
   Glycerol 3-phosphate + cis-octadec-11-enoyl-[acyl-carrier protein] (n-C18:1) → 1-octadec-11-enoyl-sn-glycerol 3-phosphate + acyl carrier protein  (cytoplasm)
   Genes: WP_016852408.1 or W7O_RS0122935 or (W7O_RS0126785 and W7O_RS0119665)
   MetaNetX MNXR82928

76. 1-octadec-7-enoyl-sn-glycerol 3-phosphate O-acyltransferase (n-C18:1), EC 2.3.1.51
   1-octadec-11-enoyl-sn-glycerol 3-phosphate + cis-octadec-11-enoyl-[acyl-carrier protein] (n-C18:1) → acyl carrier protein + 1,2-dioctadec-11-enoyl-sn-glycerol 3-phosphate  (cytoplasm)
   Genes: WP_003117607.1 or W7O_RS0118520 or W7O_RS0116640 or W7O_RS0110100 or W7O_RS0130070
   MetaNetX MNXR81588

77. CDP-diacylglycerol synthetase (n-C18:1), EC 2.7.7.41
   CTP + H+ + 1,2-dioctadec-11-enoyl-sn-glycerol 3-phosphate → CDP-1,2-dioctadec-11-enoylglycerol + Diphosphate  (cytoplasm)
   Genes: WP_003089962.1 or WP_003092388.1 or W7O_RS0130075 or W7O_RS0123345
   MetaNetX MNXR68654

78. Phosphatidylglycerol synthase (n-C18:1), EC 2.7.8.5
   CDP-1,2-dioctadec-11-enoylglycerol + Glycerol 3-phosphate → CMP + H+ + Phosphatidylglycerophosphate (dioctadec-11-enoyl, n-C18:1)  (cytoplasm)
   Genes: W7O_RS0130050 or W7O_RS0129195 or WP_003090349.1
   MetaNetX MNXR69699

79. phosphatidylglycerol phosphate phosphatase (n-C18:1), EC 3.1.3.27
   H2O + Phosphatidylglycerophosphate (dioctadec-11-enoyl, n-C18:1) → Phosphatidylglycerol (dioctadec-11-enoyl, n-C18:1) + phosphate  (cytoplasm)
   Genes: WP_003093304.1 or W7O_RS0120980
   MetaNetX MNXR69687

80. Phosphatidylserine syntase (n-C18:1), EC 2.7.8.8
   CDP-1,2-dioctadec-11-enoylglycerol + L-serine → CMP + H+ + phosphatidylserine (dioctadec-11-enoyl, n-C18:1)  (cytoplasm)
   Genes: W7O_RS0112030
   MetaNetX MNXR69818

81. Phosphatidylserine decarboxylase (n-C18:1), EC 4.1.1.65
   H+ + phosphatidylserine (dioctadec-11-enoyl, n-C18:1) → CO2 + phosphatidylethanolamine (dioctadec-11-enoyl, n-C18:1)  (cytoplasm)
   Genes: W7O_RS0113400
   MetaNetX MNXR69807

82. Lysophospholipase L1 (2-acylglycerophosphotidate, n-C18:1), EC 3.1.1.5
   1-octadec-11-enoyl-sn-glycerol 3-phosphate + H2O → Glycerol 3-phosphate + H+ + octadecenoate (n-C18:1)  (cytoplasm)
   Genes: W7O_RS0118255 or WP_016852514.1 or W7O_RS0125065
   MetaNetX MNXR69337

83. anteisopentadecanoyl-glycerol-3-phosphate O-acyltransferase, EC 2.3.1.15
   fa4coa,Anteiso-C15:0 CoA Anteisopentadecanoyl-CoA + Glycerol 3-phosphate + H+ → 1-anteisopentadecanoyl-sn-glycerol 3-phosphate (12-methyl-tetradecanoyl, anteiso-C15) + CoA  (cytoplasm)
   Genes: W7O_RS0122935 or WP_016852408.1 or (W7O_RS0119665 and W7O_RS0126785)
   MetaNetX MNXR28666

84. anteisopentadecanoyl-1-acylglycerol-3-phosphate O-acyltransferase, EC 2.3.1.51
   1-anteisopentadecanoyl-sn-glycerol 3-phosphate (12-methyl-tetradecanoyl, anteiso-C15) + fa4coa,Anteiso-C15:0 CoA Anteisopentadecanoyl-CoA → CoA + H+ + 1,2-dianteisopentadecanoyl-sn-glycerol 3-phosphate (12-methyl-tetradecanoyl, anteiso-C15)  (cytoplasm)
   Genes: W7O_RS0116640 or W7O_RS0110100 or WP_003117607.1 or W7O_RS0118520 or W7O_RS0130070
   MetaNetX MNXR28675

85. anteisopentadecanoyl-phosphatidate cytidylyltransferase, EC 2.7.7.41
   CTP + H+ + 1,2-dianteisopentadecanoyl-sn-glycerol 3-phosphate (12-methyl-tetradecanoyl, anteiso-C15) → CDP-1,2-dianteisopentadecanoylglycerol (12-methyl-tetradecanoyl, anteiso-C15) + Diphosphate  (cytoplasm)
   Genes: W7O_RS0123345 or W7O_RS0130075 or WP_003092388.1 or WP_003089962.1
   MetaNetX MNXR80505

86. anteisopentadecanoyl-CDPdiacylglycerolsn-glycerol-3-phosphate 3-phosphatidyltransferase, EC 2.7.8.5
   CDP-1,2-dianteisopentadecanoylglycerol (12-methyl-tetradecanoyl, anteiso-C15) + Glycerol 3-phosphate → CMP + H+ + Phosphatidylglycerophosphate (12-methyl-tetradecanoyl, anteiso-C15)  (cytoplasm)
   Genes: W7O_RS0129195 or WP_003090349.1 or W7O_RS0130050
   MetaNetX MNXR28720

87. anteisopentadecanoyl-Phosphatidylglycerophosphate phosphohydrolase, EC 3.1.3.27
   H2O + Phosphatidylglycerophosphate (12-methyl-tetradecanoyl, anteiso-C15) → Phosphatidylglycerol (12-methyl-tetradecanoyl, anteiso-C15) + phosphate  (cytoplasm)
   Genes: WP_003093304.1 or W7O_RS0120980
   MetaNetX MNXR28726

88. anteisopentadecanoyl-CDPdiacylglycerol-serine O-phosphatidyltransferase, EC 2.7.8.8
   CDP-1,2-dianteisopentadecanoylglycerol (12-methyl-tetradecanoyl, anteiso-C15) + L-serine → CMP + H+ + Phosphatidylserine (12-methyl-tetradecanoyl, anteiso-C15)  (cytoplasm)
   Genes: W7O_RS0112030
   MetaNetX MNXR28687

89. anteisopentadecanoyl-phosphatidylserine decarboxylase, EC 4.1.1.65
   H+ + Phosphatidylserine (12-methyl-tetradecanoyl, anteiso-C15) → CO2 + Phosphatidylethanolamine (12-methyl-tetradecanoyl, anteiso-C15)  (cytoplasm)
   Genes: W7O_RS0113400
   MetaNetX MNXR28693

90. anteisoheptadecanoyl-glycerol-3-phosphate O-acyltransferase, EC 2.3.1.15
   fa12coa,Anteiso-C17:0 CoA Anteisoheptadecanoyl-CoA + Glycerol 3-phosphate → 1-anteisoheptadecanoyl-sn-glycerol 3-phosphate (14-methyl-hexadecanoyl, anteiso-C17) + CoA  (cytoplasm)
   Genes: W7O_RS0122935 or WP_016852408.1 or (W7O_RS0119665 and W7O_RS0126785)
   MetaNetX MNXR28663

91. anteisoheptadecanoyl-1-acylglycerol-3-phosphate O-acyltransferase, EC 2.3.1.51
   1-anteisoheptadecanoyl-sn-glycerol 3-phosphate (14-methyl-hexadecanoyl, anteiso-C17) + fa12coa,Anteiso-C17:0 CoA Anteisoheptadecanoyl-CoA → CoA + 1,2-dianteisoheptadecanoyl-sn-glycerol 3-phosphate (14-methyl-hexadecanoyl, anteiso-C17)  (cytoplasm)
   Genes: W7O_RS0130070 or W7O_RS0116640 or W7O_RS0110100 or W7O_RS0118520 or WP_003117607.1
   MetaNetX MNXR28671

92. anteisoheptadecanoyl-phosphatidate cytidylyltransferase, EC 2.7.7.41
   CTP + H+ + 1,2-dianteisoheptadecanoyl-sn-glycerol 3-phosphate (14-methyl-hexadecanoyl, anteiso-C17) → CDP-1,2-dianteisoheptadecanoylglycerol (14-methyl-hexadecanoyl, anteiso-C17) + Diphosphate  (cytoplasm)
   Genes: W7O_RS0123345 or W7O_RS0130075 or WP_003092388.1 or WP_003089962.1
   MetaNetX MNXR80502

93. anteisoheptadecanoyl-CDPdiacylglycerolsn-glycerol-3-phosphate 3-phosphatidyltransferase, EC 2.7.8.5
   CDP-1,2-dianteisoheptadecanoylglycerol (14-methyl-hexadecanoyl, anteiso-C17) + Glycerol 3-phosphate → CMP + H+ + Phosphatidylglycerophosphate (14-methyl-hexadecanoyl, anteiso-C17)  (cytoplasm)
   Genes: WP_003090349.1 or W7O_RS0129195 or W7O_RS0130050
   MetaNetX MNXR28717

94. anteisoheptadecanoyl-Phosphatidylglycerophosphate phosphohydrolase, EC 3.1.3.27
   H2O + Phosphatidylglycerophosphate (14-methyl-hexadecanoyl, anteiso-C17) → Phosphatidylglycerol (14-methyl-hexadecanoyl, anteiso-C17) + phosphate  (cytoplasm)
   Genes: WP_003093304.1 or W7O_RS0120980
   MetaNetX MNXR28723

95. anteisoheptadecanoyl-CDPdiacylglycerol-serine O-phosphatidyltransferase, EC 2.7.8.8
   CDP-1,2-dianteisoheptadecanoylglycerol (14-methyl-hexadecanoyl, anteiso-C17) + L-serine → CMP + H+ + Phosphatidylserine (14-methyl-hexadecanoyl, anteiso-C17)  (cytoplasm)
   Genes: W7O_RS0112030
   MetaNetX MNXR28684

96. anteisoheptadecanoyl-phosphatidylserine decarboxylase, EC 4.1.1.65
   H+ + Phosphatidylserine (14-methyl-hexadecanoyl, anteiso-C17) → CO2 + Phosphatidylethanolamine (14-methyl-hexadecanoyl, anteiso-C17)  (cytoplasm)
   Genes: W7O_RS0113400
   MetaNetX MNXR28690

97. isotetradecanoyl-glycerol-3-phosphate O-acyltransferase, EC 2.3.1.15
   Glycerol 3-phosphate + H+ + fa1coa,Iso-C14:0 CoA Isotetradecanoyl-CoA → 1-isotetradecanoyl-sn-glycerol 3-phosphate (12-methyl-tridecanoyl, iso-C14) + CoA  (cytoplasm)
   Genes: W7O_RS0122935 or WP_016852408.1 or (W7O_RS0119665 and W7O_RS0126785)
   MetaNetX MNXR28664

Subsystem: Glycerophospholipid metabolism